One subsystem of 1896975.0 (lanl/friendlyNets), a genome-scale metabolic model of Bacteroides sp. CAG:1060_57_27: 3 reactions and 1 gene.
The model file names no subsystems; reactions are grouped by the subsystem or pathway that their identifiers have in BiGG, VMH, KEGG or MetaCyc, so a group may be only a fragment of its pathway.

1. Biotin:CoA ligase (AMP-forming), EC 6.2.1.11, 6.3.4.10, 6.3.4.11
   BIOT + ATP -> PPi + Biotinyl-5-AMP  (cytosol)
   Genes: OKZ01299.1

2. Biotinyl-5'-AMP:apo-[carboxylase] ligase (AMP-forming), EC 6.3.4.10, 6.3.4.11, 6.3.4.15
   Biotinyl-5-AMP + Apo-[carboxylase] <-> Holo-[carboxylase] + AMP + H+  (cytosol)
   Genes: OKZ01299.1

3. S-Adenosyl-L-methionine:8-amino-7-oxononanoate aminotransferase, EC 2.6.1.62
   8-Amino-7-oxononanoate + S-Adenosyl-L-methionine -> 7-8-Diaminononanoate + S-Adenosyl-4-methylthio-2-oxobutanoate  (cytosol)

Subsystem: Biotin metabolism